Antarctobacter_heliothermus (AuReMe/HoloInteract): photorespiration
Organism: Antarctobacter heliothermus
3 reactions and 10 genes.
The model file names no subsystems; reactions are grouped by the subsystem or pathway that their identifiers have in BiGG, VMH, KEGG or MetaCyc, so a group may be only a fragment of its pathway.

1. 2-Phosphoglycolate phosphohydrolase (GPH-RXN)
   H2O + 2-phosphoglycolate => glycolate + phosphate  (cytosol)
   Genes: (BSI__Pflu_U_BE1__k141_84718_11) or (BSI__Pflu_U_BE1__k141_17830_5) or (BSI__Pflu_U_BE1__k141_3564_11) or (BSI__Pflu_U_BE1__k141_118280_1) or (BSI__Pflu_U_BE1__k141_11038_2)

2. (S)-2-Hydroxy-acid:oxygen 2-oxidoreductase (RXN-969)
   glycolate + dioxygen => glyoxylate + hydrogen peroxide  (cytosol)
   Genes: (BSI__Pflu_U_BE1__k141_120510_1) or (BSI__Pflu_U_BE1__k141_115881_1)

3. D-Glycerate:NADP+ 2-oxidoreductase (GLYCERATE-DEHYDROGENASE-RXN)
   D-glycerate + NAD+ <=> H+ + hydroxypyruvate + NADH  (cytosol)
   Genes: (BSI__Pflu_U_BE1__k141_5603_1) or (BSI__Pflu_U_BE1__k141_11038_14) or (BSI__Pflu_U_BE1__k141_860_3)

Genes: BSI__Pflu_U_BE1__k141_120510_1, BSI__Pflu_U_BE1__k141_115881_1, BSI__Pflu_U_BE1__k141_84718_11, BSI__Pflu_U_BE1__k141_17830_5, BSI__Pflu_U_BE1__k141_3564_11, BSI__Pflu_U_BE1__k141_118280_1, BSI__Pflu_U_BE1__k141_11038_2, BSI__Pflu_U_BE1__k141_5603_1, BSI__Pflu_U_BE1__k141_11038_14, BSI__Pflu_U_BE1__k141_860_3